A KEGG organism pathway
Organism: Buchnera aphidicola USDA (Myzus persicae) (Prokaryotes > Bacteria > Enterobacteria > Buchnera)
Projected from a reference pathway through KEGG orthologs, so not all of it need apply to this organism.

Reaction sequence 1
1) L-Glutamate => gamma-L-Glutamyl-L-cysteine. ATP + L-Glutamate + L-Cysteine <=> ADP + Orthophosphate + gamma-L-Glutamyl-L-cysteine (R00894, EC 6.3.2.2). Catalysed by glutamate---cysteine ligase: gsha (BUMPUSDA_CDS00192).
2) gamma-L-Glutamyl-L-cysteine => Glutathione. ATP + gamma-L-Glutamyl-L-cysteine + Glycine <=> ADP + Orthophosphate + Glutathione (R00497, EC 6.3.2.3). Catalysed by glutathione synthase: gshb (BUMPUSDA_CDS00056).

Further reactions
  Cys-Gly => Glycine + L-Cysteine. Cys-Gly + H2O <=> L-Cysteine + Glycine (R00899, EC 3.4.11.1). Catalysed by leucyl aminopeptidase: pepa (BUMPUSDA_CDS00229).
  R-S-Cysteinylglycine => S-Substituted L-cysteine + Glycine. R-S-Cysteinylglycine + H2O <=> S-Substituted L-cysteine + Glycine (R04951, EC 3.4.11.1). Catalysed by leucyl aminopeptidase: pepa.
  NADP+ => NADPH. 6-Phospho-D-gluconate + NADP+ <=> D-Ribulose 5-phosphate + CO2 + NADPH + H+ (R01528, EC 1.1.1.44). Catalysed by 6-phosphogluconate dehydrogenase: gnd (BUMPUSDA_CDS00487).
  NADP+ => NADPH. beta-D-Glucose 6-phosphate + NADP+ <=> D-Glucono-1,5-lactone 6-phosphate + NADPH + H+ (R02736, EC 1.1.1.363, 1.1.1.49). Catalysed by glucose-6-phosphate 1-dehydrogenase: zwf (BUMPUSDA_CDS00272).
  Putrescine => Spermidine. S-Adenosylmethioninamine + Putrescine <=> 5'-Methylthioadenosine + Spermidine (R01920, EC 2.5.1.16). Catalysed by spermidine synthase: spee (BUMPUSDA_CDS00385).
  Cadaverine => Aminopropylcadaverine. S-Adenosylmethioninamine + Cadaverine <=> 5'-Methylthioadenosine + Aminopropylcadaverine (R08359, EC 2.5.1.16). Catalysed by spermidine synthase: spee.

The pathway described above: Glutathione metabolism - Buchnera aphidicola USDA (Myzus persicae)
KEGG pathway bapu00480
Class: Metabolism > Metabolism of other amino acids

Modules complete in this genome
  Glutathione biosynthesis, glutamate => glutathione (M00118)
